modelPP_Hemoglobin (edkerk/pcSecYeastSpecies): Reactions with no subsystem (part 104 of 115)
Organism: Komagataella phaffii GS115
18080 reactions and 849 genes.

17119. r_PAS_chr1-4_0317_peptide_translation
   766 H2O + 383 ATP + 383 GTP + 6 L-Tyrosyl-tRNA(Tyr) + 10 L-Alanyl-tRNA(Ala) + 6 L-Arginyl-tRNA(Arg) + 11 L-Asparaginyl-tRNA(Asn) + L-Cysteinyl-tRNA(Cys) + 9 L-Glutaminyl-tRNA(Gln) + 9 Glycyl-tRNA(Gly) + 2 L-Histidyl-tRNA(His) + 13 L-Isoleucyl-tRNA(Ile) + 17 L-Leucyl-tRNA(Leu) + 13 L-Lysine-tRNA (Lys) + 3 L-Methionyl-tRNA (Met) + 10 L-Phenylalanyl-tRNA(Phe) + 6 L-Prolyl-tRNA(Pro) + 14 L-Seryl-tRNA(Ser) + 10 L-Threonyl-tRNA(Thr) + 22 L-Valyl-tRNA(Val) + 15 L-Aspartyl-tRNA(Asp) + 14 L-Glutamyl-tRNA(Glu) => 766 H+ + 766 Phosphate + 383 ADP + 383 GDP + 6 tRNA(Tyr) + 10 tRNA(Ala) + 6 tRNA(Arg) + 11 tRNA(Asn) + tRNA(Cys) + 9 tRNA(Gln) + 9 tRNA(Gly) + 2 tRNA(His) + 13 tRNA(Ile) + 17 tRNA(Leu) + 13 tRNA(Lys) + 3 tRNA(Met) + 10 tRNA(Phe) + 6 tRNA(Pro) + 14 tRNA(Ser) + 10 tRNA(Thr) + 22 tRNA(Val) + 15 tRNA(Asp) + 14 tRNA (Glu) + PAS_chr1-4_0317_peptide  (cytoplasm)

17120. r_PAS_chr1-4_0334_peptide_translation
   3066 H2O + 1533 ATP + 1533 GTP + 27 L-Tyrosyl-tRNA(Tyr) + 21 L-Alanyl-tRNA(Ala) + 25 L-Arginyl-tRNA(Arg) + 60 L-Asparaginyl-tRNA(Asn) + 4 L-Cysteinyl-tRNA(Cys) + 34 L-Glutaminyl-tRNA(Gln) + 30 Glycyl-tRNA(Gly) + 12 L-Histidyl-tRNA(His) + 64 L-Isoleucyl-tRNA(Ile) + 108 L-Leucyl-tRNA(Leu) + 46 L-Lysine-tRNA (Lys) + 12 L-Methionyl-tRNA (Met) + 33 L-Phenylalanyl-tRNA(Phe) + 17 L-Prolyl-tRNA(Pro) + 80 L-Seryl-tRNA(Ser) + 49 L-Threonyl-tRNA(Thr) + 3 L-Tryptophanyl-tRNA(Trp) + 47 L-Valyl-tRNA(Val) + 42 L-Aspartyl-tRNA(Asp) + 52 L-Glutamyl-tRNA(Glu) => 3066 H+ + 3066 Phosphate + 1533 ADP + 1533 GDP + 27 tRNA(Tyr) + 21 tRNA(Ala) + 25 tRNA(Arg) + 60 tRNA(Asn) + 4 tRNA(Cys) + 34 tRNA(Gln) + 30 tRNA(Gly) + 12 tRNA(His) + 64 tRNA(Ile) + 108 tRNA(Leu) + 46 tRNA(Lys) + 12 tRNA(Met) + 33 tRNA(Phe) + 17 tRNA(Pro) + 80 tRNA(Ser) + 49 tRNA(Thr) + 3 tRNA(Trp) + 47 tRNA(Val) + 42 tRNA(Asp) + 52 tRNA (Glu) + PAS_chr1-4_0334_peptide  (cytoplasm)

17121. r_PAS_chr1-4_0432_peptide_translation
   6134 H2O + 3067 ATP + 3067 GTP + 34 L-Tyrosyl-tRNA(Tyr) + 81 L-Alanyl-tRNA(Ala) + 49 L-Arginyl-tRNA(Arg) + 74 L-Asparaginyl-tRNA(Asn) + 23 L-Cysteinyl-tRNA(Cys) + 68 L-Glutaminyl-tRNA(Gln) + 65 Glycyl-tRNA(Gly) + 36 L-Histidyl-tRNA(His) + 117 L-Isoleucyl-tRNA(Ile) + 189 L-Leucyl-tRNA(Leu) + 100 L-Lysine-tRNA (Lys) + 29 L-Methionyl-tRNA (Met) + 69 L-Phenylalanyl-tRNA(Phe) + 54 L-Prolyl-tRNA(Pro) + 149 L-Seryl-tRNA(Ser) + 97 L-Threonyl-tRNA(Thr) + 10 L-Tryptophanyl-tRNA(Trp) + 90 L-Valyl-tRNA(Val) + 99 L-Aspartyl-tRNA(Asp) + 100 L-Glutamyl-tRNA(Glu) => 6134 H+ + 6134 Phosphate + 3067 ADP + 3067 GDP + 34 tRNA(Tyr) + 81 tRNA(Ala) + 49 tRNA(Arg) + 74 tRNA(Asn) + 23 tRNA(Cys) + 68 tRNA(Gln) + 65 tRNA(Gly) + 36 tRNA(His) + 117 tRNA(Ile) + 189 tRNA(Leu) + 100 tRNA(Lys) + 29 tRNA(Met) + 69 tRNA(Phe) + 54 tRNA(Pro) + 149 tRNA(Ser) + 97 tRNA(Thr) + 10 tRNA(Trp) + 90 tRNA(Val) + 99 tRNA(Asp) + 100 tRNA (Glu) + PAS_chr1-4_0432_peptide  (cytoplasm)

17122. r_PAS_chr1-4_0452_peptide_translation
   3166 H2O + 1583 ATP + 1583 GTP + 23 L-Tyrosyl-tRNA(Tyr) + 40 L-Alanyl-tRNA(Ala) + 32 L-Arginyl-tRNA(Arg) + 31 L-Asparaginyl-tRNA(Asn) + 9 L-Cysteinyl-tRNA(Cys) + 45 L-Glutaminyl-tRNA(Gln) + 24 Glycyl-tRNA(Gly) + 13 L-Histidyl-tRNA(His) + 67 L-Isoleucyl-tRNA(Ile) + 86 L-Leucyl-tRNA(Leu) + 60 L-Lysine-tRNA (Lys) + 11 L-Methionyl-tRNA (Met) + 49 L-Phenylalanyl-tRNA(Phe) + 15 L-Prolyl-tRNA(Pro) + 58 L-Seryl-tRNA(Ser) + 36 L-Threonyl-tRNA(Thr) + 7 L-Tryptophanyl-tRNA(Trp) + 44 L-Valyl-tRNA(Val) + 58 L-Aspartyl-tRNA(Asp) + 83 L-Glutamyl-tRNA(Glu) => 3166 H+ + 3166 Phosphate + 1583 ADP + 1583 GDP + 23 tRNA(Tyr) + 40 tRNA(Ala) + 32 tRNA(Arg) + 31 tRNA(Asn) + 9 tRNA(Cys) + 45 tRNA(Gln) + 24 tRNA(Gly) + 13 tRNA(His) + 67 tRNA(Ile) + 86 tRNA(Leu) + 60 tRNA(Lys) + 11 tRNA(Met) + 49 tRNA(Phe) + 15 tRNA(Pro) + 58 tRNA(Ser) + 36 tRNA(Thr) + 7 tRNA(Trp) + 44 tRNA(Val) + 58 tRNA(Asp) + 83 tRNA (Glu) + PAS_chr1-4_0452_peptide  (cytoplasm)

17123. r_PAS_chr1-4_0546_peptide_translation
   6630 H2O + 3315 ATP + 3315 GTP + 69 L-Tyrosyl-tRNA(Tyr) + 124 L-Alanyl-tRNA(Ala) + 56 L-Arginyl-tRNA(Arg) + 101 L-Asparaginyl-tRNA(Asn) + 18 L-Cysteinyl-tRNA(Cys) + 81 L-Glutaminyl-tRNA(Gln) + 75 Glycyl-tRNA(Gly) + 28 L-Histidyl-tRNA(His) + 123 L-Isoleucyl-tRNA(Ile) + 192 L-Leucyl-tRNA(Leu) + 109 L-Lysine-tRNA (Lys) + 17 L-Methionyl-tRNA (Met) + 72 L-Phenylalanyl-tRNA(Phe) + 62 L-Prolyl-tRNA(Pro) + 101 L-Seryl-tRNA(Ser) + 75 L-Threonyl-tRNA(Thr) + 15 L-Tryptophanyl-tRNA(Trp) + 110 L-Valyl-tRNA(Val) + 102 L-Aspartyl-tRNA(Asp) + 127 L-Glutamyl-tRNA(Glu) => 6630 H+ + 6630 Phosphate + 3315 ADP + 3315 GDP + 69 tRNA(Tyr) + 124 tRNA(Ala) + 56 tRNA(Arg) + 101 tRNA(Asn) + 18 tRNA(Cys) + 81 tRNA(Gln) + 75 tRNA(Gly) + 28 tRNA(His) + 123 tRNA(Ile) + 192 tRNA(Leu) + 109 tRNA(Lys) + 17 tRNA(Met) + 72 tRNA(Phe) + 62 tRNA(Pro) + 101 tRNA(Ser) + 75 tRNA(Thr) + 15 tRNA(Trp) + 110 tRNA(Val) + 102 tRNA(Asp) + 127 tRNA (Glu) + PAS_chr1-4_0546_peptide  (cytoplasm)

17124. r_PAS_chr1-4_0550_peptide_translation
   1990 H2O + 995 ATP + 995 GTP + 10 L-Tyrosyl-tRNA(Tyr) + 19 L-Alanyl-tRNA(Ala) + 27 L-Arginyl-tRNA(Arg) + 36 L-Asparaginyl-tRNA(Asn) + 2 L-Cysteinyl-tRNA(Cys) + 24 L-Glutaminyl-tRNA(Gln) + 20 Glycyl-tRNA(Gly) + 18 L-Histidyl-tRNA(His) + 30 L-Isoleucyl-tRNA(Ile) + 42 L-Leucyl-tRNA(Leu) + 42 L-Lysine-tRNA (Lys) + 9 L-Methionyl-tRNA (Met) + 16 L-Phenylalanyl-tRNA(Phe) + 30 L-Prolyl-tRNA(Pro) + 36 L-Seryl-tRNA(Ser) + 35 L-Threonyl-tRNA(Thr) + 4 L-Tryptophanyl-tRNA(Trp) + 23 L-Valyl-tRNA(Val) + 42 L-Aspartyl-tRNA(Asp) + 32 L-Glutamyl-tRNA(Glu) => 1990 H+ + 1990 Phosphate + 995 ADP + 995 GDP + 10 tRNA(Tyr) + 19 tRNA(Ala) + 27 tRNA(Arg) + 36 tRNA(Asn) + 2 tRNA(Cys) + 24 tRNA(Gln) + 20 tRNA(Gly) + 18 tRNA(His) + 30 tRNA(Ile) + 42 tRNA(Leu) + 42 tRNA(Lys) + 9 tRNA(Met) + 16 tRNA(Phe) + 30 tRNA(Pro) + 36 tRNA(Ser) + 35 tRNA(Thr) + 4 tRNA(Trp) + 23 tRNA(Val) + 42 tRNA(Asp) + 32 tRNA (Glu) + PAS_chr1-4_0550_peptide  (cytoplasm)

17125. r_PAS_chr1-4_0629_peptide_translation
   1922 H2O + 961 ATP + 961 GTP + 19 L-Tyrosyl-tRNA(Tyr) + 33 L-Alanyl-tRNA(Ala) + 11 L-Arginyl-tRNA(Arg) + 25 L-Asparaginyl-tRNA(Asn) + 3 L-Cysteinyl-tRNA(Cys) + 14 L-Glutaminyl-tRNA(Gln) + 35 Glycyl-tRNA(Gly) + L-Histidyl-tRNA(His) + 35 L-Isoleucyl-tRNA(Ile) + 70 L-Leucyl-tRNA(Leu) + 19 L-Lysine-tRNA (Lys) + 3 L-Methionyl-tRNA (Met) + 41 L-Phenylalanyl-tRNA(Phe) + 21 L-Prolyl-tRNA(Pro) + 45 L-Seryl-tRNA(Ser) + 25 L-Threonyl-tRNA(Thr) + 7 L-Tryptophanyl-tRNA(Trp) + 44 L-Valyl-tRNA(Val) + 13 L-Aspartyl-tRNA(Asp) + 16 L-Glutamyl-tRNA(Glu) => 1922 H+ + 1922 Phosphate + 961 ADP + 961 GDP + 19 tRNA(Tyr) + 33 tRNA(Ala) + 11 tRNA(Arg) + 25 tRNA(Asn) + 3 tRNA(Cys) + 14 tRNA(Gln) + 35 tRNA(Gly) + tRNA(His) + 35 tRNA(Ile) + 70 tRNA(Leu) + 19 tRNA(Lys) + 3 tRNA(Met) + 41 tRNA(Phe) + 21 tRNA(Pro) + 45 tRNA(Ser) + 25 tRNA(Thr) + 7 tRNA(Trp) + 44 tRNA(Val) + 13 tRNA(Asp) + 16 tRNA (Glu) + PAS_chr1-4_0629_peptide  (cytoplasm)

17126. r_PAS_chr2-1_0039_peptide_translation
   3670 H2O + 1835 ATP + 1835 GTP + 31 L-Tyrosyl-tRNA(Tyr) + 28 L-Alanyl-tRNA(Ala) + 26 L-Arginyl-tRNA(Arg) + 79 L-Asparaginyl-tRNA(Asn) + 9 L-Cysteinyl-tRNA(Cys) + 41 L-Glutaminyl-tRNA(Gln) + 27 Glycyl-tRNA(Gly) + 15 L-Histidyl-tRNA(His) + 70 L-Isoleucyl-tRNA(Ile) + 116 L-Leucyl-tRNA(Leu) + 74 L-Lysine-tRNA (Lys) + 21 L-Methionyl-tRNA (Met) + 58 L-Phenylalanyl-tRNA(Phe) + 14 L-Prolyl-tRNA(Pro) + 86 L-Seryl-tRNA(Ser) + 41 L-Threonyl-tRNA(Thr) + 6 L-Tryptophanyl-tRNA(Trp) + 49 L-Valyl-tRNA(Val) + 57 L-Aspartyl-tRNA(Asp) + 69 L-Glutamyl-tRNA(Glu) => 3670 H+ + 3670 Phosphate + 1835 ADP + 1835 GDP + 31 tRNA(Tyr) + 28 tRNA(Ala) + 26 tRNA(Arg) + 79 tRNA(Asn) + 9 tRNA(Cys) + 41 tRNA(Gln) + 27 tRNA(Gly) + 15 tRNA(His) + 70 tRNA(Ile) + 116 tRNA(Leu) + 74 tRNA(Lys) + 21 tRNA(Met) + 58 tRNA(Phe) + 14 tRNA(Pro) + 86 tRNA(Ser) + 41 tRNA(Thr) + 6 tRNA(Trp) + 49 tRNA(Val) + 57 tRNA(Asp) + 69 tRNA (Glu) + PAS_chr2-1_0039_peptide  (cytoplasm)

17127. r_PAS_chr2-1_0076_peptide_translation
   762 H2O + 381 ATP + 381 GTP + 4 L-Tyrosyl-tRNA(Tyr) + 10 L-Alanyl-tRNA(Ala) + 6 L-Arginyl-tRNA(Arg) + 7 L-Asparaginyl-tRNA(Asn) + 9 L-Glutaminyl-tRNA(Gln) + 6 Glycyl-tRNA(Gly) + L-Histidyl-tRNA(His) + 10 L-Isoleucyl-tRNA(Ile) + 19 L-Leucyl-tRNA(Leu) + 21 L-Lysine-tRNA (Lys) + 4 L-Methionyl-tRNA (Met) + 3 L-Phenylalanyl-tRNA(Phe) + 11 L-Prolyl-tRNA(Pro) + 26 L-Seryl-tRNA(Ser) + 7 L-Threonyl-tRNA(Thr) + 2 L-Tryptophanyl-tRNA(Trp) + 20 L-Valyl-tRNA(Val) + 13 L-Aspartyl-tRNA(Asp) + 11 L-Glutamyl-tRNA(Glu) => 762 H+ + 762 Phosphate + 381 ADP + 381 GDP + 4 tRNA(Tyr) + 10 tRNA(Ala) + 6 tRNA(Arg) + 7 tRNA(Asn) + 9 tRNA(Gln) + 6 tRNA(Gly) + tRNA(His) + 10 tRNA(Ile) + 19 tRNA(Leu) + 21 tRNA(Lys) + 4 tRNA(Met) + 3 tRNA(Phe) + 11 tRNA(Pro) + 26 tRNA(Ser) + 7 tRNA(Thr) + 2 tRNA(Trp) + 20 tRNA(Val) + 13 tRNA(Asp) + 11 tRNA (Glu) + PAS_chr2-1_0076_peptide  (cytoplasm)

17128. r_PAS_chr2-1_0282_peptide_translation
   1790 H2O + 895 ATP + 895 GTP + 12 L-Tyrosyl-tRNA(Tyr) + 50 L-Alanyl-tRNA(Ala) + 26 L-Arginyl-tRNA(Arg) + 17 L-Asparaginyl-tRNA(Asn) + 16 L-Glutaminyl-tRNA(Gln) + 20 Glycyl-tRNA(Gly) + 8 L-Histidyl-tRNA(His) + 18 L-Isoleucyl-tRNA(Ile) + 24 L-Leucyl-tRNA(Leu) + 57 L-Lysine-tRNA (Lys) + 5 L-Methionyl-tRNA (Met) + 23 L-Phenylalanyl-tRNA(Phe) + 18 L-Prolyl-tRNA(Pro) + 26 L-Seryl-tRNA(Ser) + 17 L-Threonyl-tRNA(Thr) + 5 L-Tryptophanyl-tRNA(Trp) + 22 L-Valyl-tRNA(Val) + 34 L-Aspartyl-tRNA(Asp) + 49 L-Glutamyl-tRNA(Glu) => 1790 H+ + 1790 Phosphate + 895 ADP + 895 GDP + 12 tRNA(Tyr) + 50 tRNA(Ala) + 26 tRNA(Arg) + 17 tRNA(Asn) + 16 tRNA(Gln) + 20 tRNA(Gly) + 8 tRNA(His) + 18 tRNA(Ile) + 24 tRNA(Leu) + 57 tRNA(Lys) + 5 tRNA(Met) + 23 tRNA(Phe) + 18 tRNA(Pro) + 26 tRNA(Ser) + 17 tRNA(Thr) + 5 tRNA(Trp) + 22 tRNA(Val) + 34 tRNA(Asp) + 49 tRNA (Glu) + PAS_chr2-1_0282_peptide  (cytoplasm)

17129. r_PAS_chr2-1_0287_peptide_translation
   1254 H2O + 627 ATP + 627 GTP + 19 L-Tyrosyl-tRNA(Tyr) + 14 L-Alanyl-tRNA(Ala) + 14 L-Arginyl-tRNA(Arg) + 13 L-Asparaginyl-tRNA(Asn) + 13 L-Glutaminyl-tRNA(Gln) + 22 Glycyl-tRNA(Gly) + 4 L-Histidyl-tRNA(His) + 24 L-Isoleucyl-tRNA(Ile) + 37 L-Leucyl-tRNA(Leu) + 17 L-Lysine-tRNA (Lys) + 9 L-Methionyl-tRNA (Met) + 28 L-Phenylalanyl-tRNA(Phe) + 11 L-Prolyl-tRNA(Pro) + 24 L-Seryl-tRNA(Ser) + 15 L-Threonyl-tRNA(Thr) + 5 L-Tryptophanyl-tRNA(Trp) + 25 L-Valyl-tRNA(Val) + 9 L-Aspartyl-tRNA(Asp) + 10 L-Glutamyl-tRNA(Glu) => 1254 H+ + 1254 Phosphate + 627 ADP + 627 GDP + 19 tRNA(Tyr) + 14 tRNA(Ala) + 14 tRNA(Arg) + 13 tRNA(Asn) + 13 tRNA(Gln) + 22 tRNA(Gly) + 4 tRNA(His) + 24 tRNA(Ile) + 37 tRNA(Leu) + 17 tRNA(Lys) + 9 tRNA(Met) + 28 tRNA(Phe) + 11 tRNA(Pro) + 24 tRNA(Ser) + 15 tRNA(Thr) + 5 tRNA(Trp) + 25 tRNA(Val) + 9 tRNA(Asp) + 10 tRNA (Glu) + PAS_chr2-1_0287_peptide  (cytoplasm)

17130. r_PAS_chr2-1_0297_peptide_translation
   3230 H2O + 1615 ATP + 1615 GTP + 28 L-Tyrosyl-tRNA(Tyr) + 20 L-Alanyl-tRNA(Ala) + 33 L-Arginyl-tRNA(Arg) + 53 L-Asparaginyl-tRNA(Asn) + 10 L-Cysteinyl-tRNA(Cys) + 33 L-Glutaminyl-tRNA(Gln) + 19 Glycyl-tRNA(Gly) + 14 L-Histidyl-tRNA(His) + 86 L-Isoleucyl-tRNA(Ile) + 91 L-Leucyl-tRNA(Leu) + 67 L-Lysine-tRNA (Lys) + 18 L-Methionyl-tRNA (Met) + 42 L-Phenylalanyl-tRNA(Phe) + 22 L-Prolyl-tRNA(Pro) + 75 L-Seryl-tRNA(Ser) + 40 L-Threonyl-tRNA(Thr) + 5 L-Tryptophanyl-tRNA(Trp) + 35 L-Valyl-tRNA(Val) + 51 L-Aspartyl-tRNA(Asp) + 65 L-Glutamyl-tRNA(Glu) => 3230 H+ + 3230 Phosphate + 1615 ADP + 1615 GDP + 28 tRNA(Tyr) + 20 tRNA(Ala) + 33 tRNA(Arg) + 53 tRNA(Asn) + 10 tRNA(Cys) + 33 tRNA(Gln) + 19 tRNA(Gly) + 14 tRNA(His) + 86 tRNA(Ile) + 91 tRNA(Leu) + 67 tRNA(Lys) + 18 tRNA(Met) + 42 tRNA(Phe) + 22 tRNA(Pro) + 75 tRNA(Ser) + 40 tRNA(Thr) + 5 tRNA(Trp) + 35 tRNA(Val) + 51 tRNA(Asp) + 65 tRNA (Glu) + PAS_chr2-1_0297_peptide  (cytoplasm)

17131. r_PAS_chr2-1_0379_peptide_translation
   2238 H2O + 1119 ATP + 1119 GTP + 12 L-Tyrosyl-tRNA(Tyr) + 29 L-Alanyl-tRNA(Ala) + 17 L-Arginyl-tRNA(Arg) + 28 L-Asparaginyl-tRNA(Asn) + 4 L-Cysteinyl-tRNA(Cys) + 22 L-Glutaminyl-tRNA(Gln) + 41 Glycyl-tRNA(Gly) + 7 L-Histidyl-tRNA(His) + 28 L-Isoleucyl-tRNA(Ile) + 56 L-Leucyl-tRNA(Leu) + 52 L-Lysine-tRNA (Lys) + 8 L-Methionyl-tRNA (Met) + 26 L-Phenylalanyl-tRNA(Phe) + 16 L-Prolyl-tRNA(Pro) + 50 L-Seryl-tRNA(Ser) + 42 L-Threonyl-tRNA(Thr) + 4 L-Tryptophanyl-tRNA(Trp) + 43 L-Valyl-tRNA(Val) + 39 L-Aspartyl-tRNA(Asp) + 35 L-Glutamyl-tRNA(Glu) => 2238 H+ + 2238 Phosphate + 1119 ADP + 1119 GDP + 12 tRNA(Tyr) + 29 tRNA(Ala) + 17 tRNA(Arg) + 28 tRNA(Asn) + 4 tRNA(Cys) + 22 tRNA(Gln) + 41 tRNA(Gly) + 7 tRNA(His) + 28 tRNA(Ile) + 56 tRNA(Leu) + 52 tRNA(Lys) + 8 tRNA(Met) + 26 tRNA(Phe) + 16 tRNA(Pro) + 50 tRNA(Ser) + 42 tRNA(Thr) + 4 tRNA(Trp) + 43 tRNA(Val) + 39 tRNA(Asp) + 35 tRNA (Glu) + PAS_chr2-1_0379_peptide  (cytoplasm)

17132. r_PAS_chr2-1_0417_peptide_translation
   2430 H2O + 1215 ATP + 1215 GTP + 27 L-Tyrosyl-tRNA(Tyr) + 22 L-Alanyl-tRNA(Ala) + 26 L-Arginyl-tRNA(Arg) + 38 L-Asparaginyl-tRNA(Asn) + 9 L-Cysteinyl-tRNA(Cys) + 15 L-Glutaminyl-tRNA(Gln) + 26 Glycyl-tRNA(Gly) + 11 L-Histidyl-tRNA(His) + 33 L-Isoleucyl-tRNA(Ile) + 64 L-Leucyl-tRNA(Leu) + 35 L-Lysine-tRNA (Lys) + 12 L-Methionyl-tRNA (Met) + 30 L-Phenylalanyl-tRNA(Phe) + 38 L-Prolyl-tRNA(Pro) + 50 L-Seryl-tRNA(Ser) + 44 L-Threonyl-tRNA(Thr) + 11 L-Tryptophanyl-tRNA(Trp) + 42 L-Valyl-tRNA(Val) + 35 L-Aspartyl-tRNA(Asp) + 39 L-Glutamyl-tRNA(Glu) => 2430 H+ + 2430 Phosphate + 1215 ADP + 1215 GDP + 27 tRNA(Tyr) + 22 tRNA(Ala) + 26 tRNA(Arg) + 38 tRNA(Asn) + 9 tRNA(Cys) + 15 tRNA(Gln) + 26 tRNA(Gly) + 11 tRNA(His) + 33 tRNA(Ile) + 64 tRNA(Leu) + 35 tRNA(Lys) + 12 tRNA(Met) + 30 tRNA(Phe) + 38 tRNA(Pro) + 50 tRNA(Ser) + 44 tRNA(Thr) + 11 tRNA(Trp) + 42 tRNA(Val) + 35 tRNA(Asp) + 39 tRNA (Glu) + PAS_chr2-1_0417_peptide  (cytoplasm)

17133. r_PAS_chr2-1_0433_peptide_translation
   774 H2O + 387 ATP + 387 GTP + 7 L-Tyrosyl-tRNA(Tyr) + 14 L-Alanyl-tRNA(Ala) + 13 L-Arginyl-tRNA(Arg) + 5 L-Asparaginyl-tRNA(Asn) + L-Cysteinyl-tRNA(Cys) + 13 L-Glutaminyl-tRNA(Gln) + 5 Glycyl-tRNA(Gly) + 20 L-Isoleucyl-tRNA(Ile) + 22 L-Leucyl-tRNA(Leu) + 16 L-Lysine-tRNA (Lys) + 5 L-Methionyl-tRNA (Met) + 9 L-Phenylalanyl-tRNA(Phe) + 11 L-Prolyl-tRNA(Pro) + 5 L-Seryl-tRNA(Ser) + 6 L-Threonyl-tRNA(Thr) + 2 L-Tryptophanyl-tRNA(Trp) + 9 L-Valyl-tRNA(Val) + 8 L-Aspartyl-tRNA(Asp) + 22 L-Glutamyl-tRNA(Glu) => 774 H+ + 774 Phosphate + 387 ADP + 387 GDP + 7 tRNA(Tyr) + 14 tRNA(Ala) + 13 tRNA(Arg) + 5 tRNA(Asn) + tRNA(Cys) + 13 tRNA(Gln) + 5 tRNA(Gly) + 20 tRNA(Ile) + 22 tRNA(Leu) + 16 tRNA(Lys) + 5 tRNA(Met) + 9 tRNA(Phe) + 11 tRNA(Pro) + 5 tRNA(Ser) + 6 tRNA(Thr) + 2 tRNA(Trp) + 9 tRNA(Val) + 8 tRNA(Asp) + 22 tRNA (Glu) + PAS_chr2-1_0433_peptide  (cytoplasm)

17134. r_PAS_chr2-1_0448_peptide_translation
   786 H2O + 393 ATP + 393 GTP + 8 L-Tyrosyl-tRNA(Tyr) + 13 L-Alanyl-tRNA(Ala) + 7 L-Arginyl-tRNA(Arg) + 11 L-Asparaginyl-tRNA(Asn) + 4 L-Glutaminyl-tRNA(Gln) + 10 Glycyl-tRNA(Gly) + 2 L-Histidyl-tRNA(His) + 9 L-Isoleucyl-tRNA(Ile) + 22 L-Leucyl-tRNA(Leu) + 19 L-Lysine-tRNA (Lys) + 9 L-Methionyl-tRNA (Met) + 10 L-Phenylalanyl-tRNA(Phe) + 9 L-Prolyl-tRNA(Pro) + 14 L-Seryl-tRNA(Ser) + 9 L-Threonyl-tRNA(Thr) + 10 L-Valyl-tRNA(Val) + 16 L-Aspartyl-tRNA(Asp) + 14 L-Glutamyl-tRNA(Glu) => 786 H+ + 786 Phosphate + 393 ADP + 393 GDP + 8 tRNA(Tyr) + 13 tRNA(Ala) + 7 tRNA(Arg) + 11 tRNA(Asn) + 4 tRNA(Gln) + 10 tRNA(Gly) + 2 tRNA(His) + 9 tRNA(Ile) + 22 tRNA(Leu) + 19 tRNA(Lys) + 9 tRNA(Met) + 10 tRNA(Phe) + 9 tRNA(Pro) + 14 tRNA(Ser) + 9 tRNA(Thr) + 10 tRNA(Val) + 16 tRNA(Asp) + 14 tRNA (Glu) + PAS_chr2-1_0448_peptide  (cytoplasm)

17135. r_PAS_chr2-1_0537_peptide_translation
   3246 H2O + 1623 ATP + 1623 GTP + 22 L-Tyrosyl-tRNA(Tyr) + 57 L-Alanyl-tRNA(Ala) + 25 L-Arginyl-tRNA(Arg) + 50 L-Asparaginyl-tRNA(Asn) + 7 L-Cysteinyl-tRNA(Cys) + 35 L-Glutaminyl-tRNA(Gln) + 40 Glycyl-tRNA(Gly) + 12 L-Histidyl-tRNA(His) + 55 L-Isoleucyl-tRNA(Ile) + 109 L-Leucyl-tRNA(Leu) + 59 L-Lysine-tRNA (Lys) + 14 L-Methionyl-tRNA (Met) + 27 L-Phenylalanyl-tRNA(Phe) + 32 L-Prolyl-tRNA(Pro) + 69 L-Seryl-tRNA(Ser) + 58 L-Threonyl-tRNA(Thr) + 2 L-Tryptophanyl-tRNA(Trp) + 51 L-Valyl-tRNA(Val) + 45 L-Aspartyl-tRNA(Asp) + 42 L-Glutamyl-tRNA(Glu) => 3246 H+ + 3246 Phosphate + 1623 ADP + 1623 GDP + 22 tRNA(Tyr) + 57 tRNA(Ala) + 25 tRNA(Arg) + 50 tRNA(Asn) + 7 tRNA(Cys) + 35 tRNA(Gln) + 40 tRNA(Gly) + 12 tRNA(His) + 55 tRNA(Ile) + 109 tRNA(Leu) + 59 tRNA(Lys) + 14 tRNA(Met) + 27 tRNA(Phe) + 32 tRNA(Pro) + 69 tRNA(Ser) + 58 tRNA(Thr) + 2 tRNA(Trp) + 51 tRNA(Val) + 45 tRNA(Asp) + 42 tRNA (Glu) + PAS_chr2-1_0537_peptide  (cytoplasm)

17136. r_PAS_chr2-1_0546_peptide_translation
   894 H2O + 447 ATP + 447 GTP + 9 L-Tyrosyl-tRNA(Tyr) + 13 L-Alanyl-tRNA(Ala) + 11 L-Arginyl-tRNA(Arg) + 8 L-Asparaginyl-tRNA(Asn) + 2 L-Cysteinyl-tRNA(Cys) + 13 L-Glutaminyl-tRNA(Gln) + 10 Glycyl-tRNA(Gly) + 7 L-Histidyl-tRNA(His) + 17 L-Isoleucyl-tRNA(Ile) + 28 L-Leucyl-tRNA(Leu) + 3 L-Lysine-tRNA (Lys) + 11 L-Methionyl-tRNA (Met) + 19 L-Phenylalanyl-tRNA(Phe) + 9 L-Prolyl-tRNA(Pro) + 19 L-Seryl-tRNA(Ser) + 7 L-Threonyl-tRNA(Thr) + 7 L-Tryptophanyl-tRNA(Trp) + 16 L-Valyl-tRNA(Val) + 5 L-Aspartyl-tRNA(Asp) + 9 L-Glutamyl-tRNA(Glu) => 894 H+ + 894 Phosphate + 447 ADP + 447 GDP + 9 tRNA(Tyr) + 13 tRNA(Ala) + 11 tRNA(Arg) + 8 tRNA(Asn) + 2 tRNA(Cys) + 13 tRNA(Gln) + 10 tRNA(Gly) + 7 tRNA(His) + 17 tRNA(Ile) + 28 tRNA(Leu) + 3 tRNA(Lys) + 11 tRNA(Met) + 19 tRNA(Phe) + 9 tRNA(Pro) + 19 tRNA(Ser) + 7 tRNA(Thr) + 7 tRNA(Trp) + 16 tRNA(Val) + 5 tRNA(Asp) + 9 tRNA (Glu) + PAS_chr2-1_0546_peptide  (cytoplasm)

17137. r_PAS_chr2-1_0564_peptide_translation
   938 H2O + 469 ATP + 469 GTP + 7 L-Tyrosyl-tRNA(Tyr) + 11 L-Alanyl-tRNA(Ala) + 13 L-Arginyl-tRNA(Arg) + 13 L-Asparaginyl-tRNA(Asn) + 3 L-Cysteinyl-tRNA(Cys) + 10 L-Glutaminyl-tRNA(Gln) + 7 Glycyl-tRNA(Gly) + 8 L-Histidyl-tRNA(His) + 7 L-Isoleucyl-tRNA(Ile) + 27 L-Leucyl-tRNA(Leu) + 20 L-Lysine-tRNA (Lys) + 4 L-Methionyl-tRNA (Met) + 16 L-Phenylalanyl-tRNA(Phe) + 6 L-Prolyl-tRNA(Pro) + 12 L-Seryl-tRNA(Ser) + 16 L-Threonyl-tRNA(Thr) + 3 L-Tryptophanyl-tRNA(Trp) + 21 L-Valyl-tRNA(Val) + 11 L-Aspartyl-tRNA(Asp) + 19 L-Glutamyl-tRNA(Glu) => 938 H+ + 938 Phosphate + 469 ADP + 469 GDP + 7 tRNA(Tyr) + 11 tRNA(Ala) + 13 tRNA(Arg) + 13 tRNA(Asn) + 3 tRNA(Cys) + 10 tRNA(Gln) + 7 tRNA(Gly) + 8 tRNA(His) + 7 tRNA(Ile) + 27 tRNA(Leu) + 20 tRNA(Lys) + 4 tRNA(Met) + 16 tRNA(Phe) + 6 tRNA(Pro) + 12 tRNA(Ser) + 16 tRNA(Thr) + 3 tRNA(Trp) + 21 tRNA(Val) + 11 tRNA(Asp) + 19 tRNA (Glu) + PAS_chr2-1_0564_peptide  (cytoplasm)

17138. r_PAS_chr2-1_0572_peptide_translation
   1710 H2O + 855 ATP + 855 GTP + 13 L-Tyrosyl-tRNA(Tyr) + 35 L-Alanyl-tRNA(Ala) + 19 L-Arginyl-tRNA(Arg) + 21 L-Asparaginyl-tRNA(Asn) + 3 L-Cysteinyl-tRNA(Cys) + 13 L-Glutaminyl-tRNA(Gln) + 30 Glycyl-tRNA(Gly) + 4 L-Histidyl-tRNA(His) + 21 L-Isoleucyl-tRNA(Ile) + 38 L-Leucyl-tRNA(Leu) + 38 L-Lysine-tRNA (Lys) + 11 L-Methionyl-tRNA (Met) + 15 L-Phenylalanyl-tRNA(Phe) + 19 L-Prolyl-tRNA(Pro) + 30 L-Seryl-tRNA(Ser) + 23 L-Threonyl-tRNA(Thr) + 4 L-Tryptophanyl-tRNA(Trp) + 22 L-Valyl-tRNA(Val) + 32 L-Aspartyl-tRNA(Asp) + 36 L-Glutamyl-tRNA(Glu) => 1710 H+ + 1710 Phosphate + 855 ADP + 855 GDP + 13 tRNA(Tyr) + 35 tRNA(Ala) + 19 tRNA(Arg) + 21 tRNA(Asn) + 3 tRNA(Cys) + 13 tRNA(Gln) + 30 tRNA(Gly) + 4 tRNA(His) + 21 tRNA(Ile) + 38 tRNA(Leu) + 38 tRNA(Lys) + 11 tRNA(Met) + 15 tRNA(Phe) + 19 tRNA(Pro) + 30 tRNA(Ser) + 23 tRNA(Thr) + 4 tRNA(Trp) + 22 tRNA(Val) + 32 tRNA(Asp) + 36 tRNA (Glu) + PAS_chr2-1_0572_peptide  (cytoplasm)

17139. r_PAS_chr2-1_0589_peptide_translation
   706 H2O + 353 ATP + 353 GTP + 13 L-Tyrosyl-tRNA(Tyr) + 10 L-Alanyl-tRNA(Ala) + 5 L-Arginyl-tRNA(Arg) + 13 L-Asparaginyl-tRNA(Asn) + 5 L-Glutaminyl-tRNA(Gln) + 11 Glycyl-tRNA(Gly) + 2 L-Histidyl-tRNA(His) + 15 L-Isoleucyl-tRNA(Ile) + 22 L-Leucyl-tRNA(Leu) + 15 L-Lysine-tRNA (Lys) + 3 L-Methionyl-tRNA (Met) + 7 L-Phenylalanyl-tRNA(Phe) + 4 L-Prolyl-tRNA(Pro) + 9 L-Seryl-tRNA(Ser) + 10 L-Threonyl-tRNA(Thr) + L-Tryptophanyl-tRNA(Trp) + 11 L-Valyl-tRNA(Val) + 9 L-Aspartyl-tRNA(Asp) + 11 L-Glutamyl-tRNA(Glu) => 706 H+ + 706 Phosphate + 353 ADP + 353 GDP + 13 tRNA(Tyr) + 10 tRNA(Ala) + 5 tRNA(Arg) + 13 tRNA(Asn) + 5 tRNA(Gln) + 11 tRNA(Gly) + 2 tRNA(His) + 15 tRNA(Ile) + 22 tRNA(Leu) + 15 tRNA(Lys) + 3 tRNA(Met) + 7 tRNA(Phe) + 4 tRNA(Pro) + 9 tRNA(Ser) + 10 tRNA(Thr) + tRNA(Trp) + 11 tRNA(Val) + 9 tRNA(Asp) + 11 tRNA (Glu) + PAS_chr2-1_0589_peptide  (cytoplasm)

17140. r_PAS_chr2-1_0633_peptide_translation
   794 H2O + 397 ATP + 397 GTP + 7 L-Tyrosyl-tRNA(Tyr) + 5 L-Alanyl-tRNA(Ala) + 10 L-Arginyl-tRNA(Arg) + 12 L-Asparaginyl-tRNA(Asn) + 3 L-Cysteinyl-tRNA(Cys) + 8 L-Glutaminyl-tRNA(Gln) + 8 Glycyl-tRNA(Gly) + 6 L-Histidyl-tRNA(His) + 12 L-Isoleucyl-tRNA(Ile) + 13 L-Leucyl-tRNA(Leu) + 12 L-Lysine-tRNA (Lys) + 3 L-Methionyl-tRNA (Met) + 13 L-Phenylalanyl-tRNA(Phe) + 6 L-Prolyl-tRNA(Pro) + 19 L-Seryl-tRNA(Ser) + 14 L-Threonyl-tRNA(Thr) + 2 L-Tryptophanyl-tRNA(Trp) + 23 L-Valyl-tRNA(Val) + 11 L-Aspartyl-tRNA(Asp) + 11 L-Glutamyl-tRNA(Glu) => 794 H+ + 794 Phosphate + 397 ADP + 397 GDP + 7 tRNA(Tyr) + 5 tRNA(Ala) + 10 tRNA(Arg) + 12 tRNA(Asn) + 3 tRNA(Cys) + 8 tRNA(Gln) + 8 tRNA(Gly) + 6 tRNA(His) + 12 tRNA(Ile) + 13 tRNA(Leu) + 12 tRNA(Lys) + 3 tRNA(Met) + 13 tRNA(Phe) + 6 tRNA(Pro) + 19 tRNA(Ser) + 14 tRNA(Thr) + 2 tRNA(Trp) + 23 tRNA(Val) + 11 tRNA(Asp) + 11 tRNA (Glu) + PAS_chr2-1_0633_peptide  (cytoplasm)

17141. r_PAS_chr2-1_0636_peptide_translation
   978 H2O + 489 ATP + 489 GTP + 7 L-Tyrosyl-tRNA(Tyr) + 10 L-Alanyl-tRNA(Ala) + 6 L-Arginyl-tRNA(Arg) + 21 L-Asparaginyl-tRNA(Asn) + 4 L-Cysteinyl-tRNA(Cys) + 11 L-Glutaminyl-tRNA(Gln) + 10 Glycyl-tRNA(Gly) + 7 L-Histidyl-tRNA(His) + 18 L-Isoleucyl-tRNA(Ile) + 34 L-Leucyl-tRNA(Leu) + 16 L-Lysine-tRNA (Lys) + 6 L-Methionyl-tRNA (Met) + 16 L-Phenylalanyl-tRNA(Phe) + 7 L-Prolyl-tRNA(Pro) + 17 L-Seryl-tRNA(Ser) + 10 L-Threonyl-tRNA(Thr) + 2 L-Tryptophanyl-tRNA(Trp) + 13 L-Valyl-tRNA(Val) + 15 L-Aspartyl-tRNA(Asp) + 14 L-Glutamyl-tRNA(Glu) => 978 H+ + 978 Phosphate + 489 ADP + 489 GDP + 7 tRNA(Tyr) + 10 tRNA(Ala) + 6 tRNA(Arg) + 21 tRNA(Asn) + 4 tRNA(Cys) + 11 tRNA(Gln) + 10 tRNA(Gly) + 7 tRNA(His) + 18 tRNA(Ile) + 34 tRNA(Leu) + 16 tRNA(Lys) + 6 tRNA(Met) + 16 tRNA(Phe) + 7 tRNA(Pro) + 17 tRNA(Ser) + 10 tRNA(Thr) + 2 tRNA(Trp) + 13 tRNA(Val) + 15 tRNA(Asp) + 14 tRNA (Glu) + PAS_chr2-1_0636_peptide  (cytoplasm)

17142. r_PAS_chr2-1_0644_peptide_translation
   1194 H2O + 597 ATP + 597 GTP + 14 L-Tyrosyl-tRNA(Tyr) + 46 L-Alanyl-tRNA(Ala) + 13 L-Arginyl-tRNA(Arg) + 13 L-Asparaginyl-tRNA(Asn) + 6 L-Cysteinyl-tRNA(Cys) + 7 L-Glutaminyl-tRNA(Gln) + 10 Glycyl-tRNA(Gly) + 3 L-Histidyl-tRNA(His) + 13 L-Isoleucyl-tRNA(Ile) + 28 L-Leucyl-tRNA(Leu) + 29 L-Lysine-tRNA (Lys) + 3 L-Methionyl-tRNA (Met) + 16 L-Phenylalanyl-tRNA(Phe) + 6 L-Prolyl-tRNA(Pro) + 24 L-Seryl-tRNA(Ser) + 5 L-Threonyl-tRNA(Thr) + 3 L-Tryptophanyl-tRNA(Trp) + 8 L-Valyl-tRNA(Val) + 25 L-Aspartyl-tRNA(Asp) + 26 L-Glutamyl-tRNA(Glu) => 1194 H+ + 1194 Phosphate + 597 ADP + 597 GDP + 14 tRNA(Tyr) + 46 tRNA(Ala) + 13 tRNA(Arg) + 13 tRNA(Asn) + 6 tRNA(Cys) + 7 tRNA(Gln) + 10 tRNA(Gly) + 3 tRNA(His) + 13 tRNA(Ile) + 28 tRNA(Leu) + 29 tRNA(Lys) + 3 tRNA(Met) + 16 tRNA(Phe) + 6 tRNA(Pro) + 24 tRNA(Ser) + 5 tRNA(Thr) + 3 tRNA(Trp) + 8 tRNA(Val) + 25 tRNA(Asp) + 26 tRNA (Glu) + PAS_chr2-1_0644_peptide  (cytoplasm)

17143. r_PAS_chr2-1_0699_peptide_translation
   4326 H2O + 2163 ATP + 2163 GTP + 46 L-Tyrosyl-tRNA(Tyr) + 49 L-Alanyl-tRNA(Ala) + 43 L-Arginyl-tRNA(Arg) + 57 L-Asparaginyl-tRNA(Asn) + 14 L-Cysteinyl-tRNA(Cys) + 43 L-Glutaminyl-tRNA(Gln) + 42 Glycyl-tRNA(Gly) + 26 L-Histidyl-tRNA(His) + 72 L-Isoleucyl-tRNA(Ile) + 139 L-Leucyl-tRNA(Leu) + 44 L-Lysine-tRNA (Lys) + 24 L-Methionyl-tRNA (Met) + 60 L-Phenylalanyl-tRNA(Phe) + 57 L-Prolyl-tRNA(Pro) + 123 L-Seryl-tRNA(Ser) + 54 L-Threonyl-tRNA(Thr) + 13 L-Tryptophanyl-tRNA(Trp) + 78 L-Valyl-tRNA(Val) + 43 L-Aspartyl-tRNA(Asp) + 54 L-Glutamyl-tRNA(Glu) => 4326 H+ + 4326 Phosphate + 2163 ADP + 2163 GDP + 46 tRNA(Tyr) + 49 tRNA(Ala) + 43 tRNA(Arg) + 57 tRNA(Asn) + 14 tRNA(Cys) + 43 tRNA(Gln) + 42 tRNA(Gly) + 26 tRNA(His) + 72 tRNA(Ile) + 139 tRNA(Leu) + 44 tRNA(Lys) + 24 tRNA(Met) + 60 tRNA(Phe) + 57 tRNA(Pro) + 123 tRNA(Ser) + 54 tRNA(Thr) + 13 tRNA(Trp) + 78 tRNA(Val) + 43 tRNA(Asp) + 54 tRNA (Glu) + PAS_chr2-1_0699_peptide  (cytoplasm)

17144. r_PAS_chr2-1_0772_peptide_translation
   1834 H2O + 917 ATP + 917 GTP + 17 L-Tyrosyl-tRNA(Tyr) + 25 L-Alanyl-tRNA(Ala) + 20 L-Arginyl-tRNA(Arg) + 19 L-Asparaginyl-tRNA(Asn) + 3 L-Cysteinyl-tRNA(Cys) + 15 L-Glutaminyl-tRNA(Gln) + 30 Glycyl-tRNA(Gly) + 15 L-Histidyl-tRNA(His) + 24 L-Isoleucyl-tRNA(Ile) + 49 L-Leucyl-tRNA(Leu) + 26 L-Lysine-tRNA (Lys) + 14 L-Methionyl-tRNA (Met) + 31 L-Phenylalanyl-tRNA(Phe) + 21 L-Prolyl-tRNA(Pro) + 35 L-Seryl-tRNA(Ser) + 20 L-Threonyl-tRNA(Thr) + 8 L-Tryptophanyl-tRNA(Trp) + 28 L-Valyl-tRNA(Val) + 32 L-Aspartyl-tRNA(Asp) + 26 L-Glutamyl-tRNA(Glu) => 1834 H+ + 1834 Phosphate + 917 ADP + 917 GDP + 17 tRNA(Tyr) + 25 tRNA(Ala) + 20 tRNA(Arg) + 19 tRNA(Asn) + 3 tRNA(Cys) + 15 tRNA(Gln) + 30 tRNA(Gly) + 15 tRNA(His) + 24 tRNA(Ile) + 49 tRNA(Leu) + 26 tRNA(Lys) + 14 tRNA(Met) + 31 tRNA(Phe) + 21 tRNA(Pro) + 35 tRNA(Ser) + 20 tRNA(Thr) + 8 tRNA(Trp) + 28 tRNA(Val) + 32 tRNA(Asp) + 26 tRNA (Glu) + PAS_chr2-1_0772_peptide  (cytoplasm)

17145. r_PAS_chr2-1_0788_peptide_translation
   1838 H2O + 919 ATP + 919 GTP + 19 L-Tyrosyl-tRNA(Tyr) + 15 L-Alanyl-tRNA(Ala) + 25 L-Arginyl-tRNA(Arg) + 26 L-Asparaginyl-tRNA(Asn) + 4 L-Cysteinyl-tRNA(Cys) + 13 L-Glutaminyl-tRNA(Gln) + 20 Glycyl-tRNA(Gly) + 14 L-Histidyl-tRNA(His) + 37 L-Isoleucyl-tRNA(Ile) + 49 L-Leucyl-tRNA(Leu) + 29 L-Lysine-tRNA (Lys) + 10 L-Methionyl-tRNA (Met) + 18 L-Phenylalanyl-tRNA(Phe) + 20 L-Prolyl-tRNA(Pro) + 52 L-Seryl-tRNA(Ser) + 25 L-Threonyl-tRNA(Thr) + 7 L-Tryptophanyl-tRNA(Trp) + 30 L-Valyl-tRNA(Val) + 25 L-Aspartyl-tRNA(Asp) + 21 L-Glutamyl-tRNA(Glu) => 1838 H+ + 1838 Phosphate + 919 ADP + 919 GDP + 19 tRNA(Tyr) + 15 tRNA(Ala) + 25 tRNA(Arg) + 26 tRNA(Asn) + 4 tRNA(Cys) + 13 tRNA(Gln) + 20 tRNA(Gly) + 14 tRNA(His) + 37 tRNA(Ile) + 49 tRNA(Leu) + 29 tRNA(Lys) + 10 tRNA(Met) + 18 tRNA(Phe) + 20 tRNA(Pro) + 52 tRNA(Ser) + 25 tRNA(Thr) + 7 tRNA(Trp) + 30 tRNA(Val) + 25 tRNA(Asp) + 21 tRNA (Glu) + PAS_chr2-1_0788_peptide  (cytoplasm)

17146. r_PAS_chr2-1_0892_peptide_translation
   1538 H2O + 769 ATP + 769 GTP + 7 L-Tyrosyl-tRNA(Tyr) + 44 L-Alanyl-tRNA(Ala) + 15 L-Arginyl-tRNA(Arg) + 38 L-Asparaginyl-tRNA(Asn) + 24 L-Glutaminyl-tRNA(Gln) + 33 Glycyl-tRNA(Gly) + 3 L-Histidyl-tRNA(His) + 11 L-Isoleucyl-tRNA(Ile) + 24 L-Leucyl-tRNA(Leu) + 7 L-Lysine-tRNA (Lys) + 24 L-Methionyl-tRNA (Met) + 14 L-Phenylalanyl-tRNA(Phe) + 28 L-Prolyl-tRNA(Pro) + 38 L-Seryl-tRNA(Ser) + 24 L-Threonyl-tRNA(Thr) + 13 L-Valyl-tRNA(Val) + 15 L-Aspartyl-tRNA(Asp) + 22 L-Glutamyl-tRNA(Glu) => 1538 H+ + 1538 Phosphate + 769 ADP + 769 GDP + 7 tRNA(Tyr) + 44 tRNA(Ala) + 15 tRNA(Arg) + 38 tRNA(Asn) + 24 tRNA(Gln) + 33 tRNA(Gly) + 3 tRNA(His) + 11 tRNA(Ile) + 24 tRNA(Leu) + 7 tRNA(Lys) + 24 tRNA(Met) + 14 tRNA(Phe) + 28 tRNA(Pro) + 38 tRNA(Ser) + 24 tRNA(Thr) + 13 tRNA(Val) + 15 tRNA(Asp) + 22 tRNA (Glu) + PAS_chr2-1_0892_peptide  (cytoplasm)

17147. r_PAS_chr2-2_0066_peptide_translation
   1614 H2O + 807 ATP + 807 GTP + 12 L-Tyrosyl-tRNA(Tyr) + 25 L-Alanyl-tRNA(Ala) + 18 L-Arginyl-tRNA(Arg) + 12 L-Asparaginyl-tRNA(Asn) + 10 L-Cysteinyl-tRNA(Cys) + 23 L-Glutaminyl-tRNA(Gln) + 50 Glycyl-tRNA(Gly) + 6 L-Histidyl-tRNA(His) + 24 L-Isoleucyl-tRNA(Ile) + 25 L-Leucyl-tRNA(Leu) + 33 L-Lysine-tRNA (Lys) + 8 L-Methionyl-tRNA (Met) + 12 L-Phenylalanyl-tRNA(Phe) + 22 L-Prolyl-tRNA(Pro) + 23 L-Seryl-tRNA(Ser) + 15 L-Threonyl-tRNA(Thr) + 29 L-Valyl-tRNA(Val) + 28 L-Aspartyl-tRNA(Asp) + 28 L-Glutamyl-tRNA(Glu) => 1614 H+ + 1614 Phosphate + 807 ADP + 807 GDP + 12 tRNA(Tyr) + 25 tRNA(Ala) + 18 tRNA(Arg) + 12 tRNA(Asn) + 10 tRNA(Cys) + 23 tRNA(Gln) + 50 tRNA(Gly) + 6 tRNA(His) + 24 tRNA(Ile) + 25 tRNA(Leu) + 33 tRNA(Lys) + 8 tRNA(Met) + 12 tRNA(Phe) + 22 tRNA(Pro) + 23 tRNA(Ser) + 15 tRNA(Thr) + 29 tRNA(Val) + 28 tRNA(Asp) + 28 tRNA (Glu) + PAS_chr2-2_0066_peptide  (cytoplasm)

17148. r_PAS_chr2-2_0087_peptide_translation
   730 H2O + 365 ATP + 365 GTP + 5 L-Tyrosyl-tRNA(Tyr) + 12 L-Alanyl-tRNA(Ala) + 10 L-Arginyl-tRNA(Arg) + 13 L-Asparaginyl-tRNA(Asn) + L-Cysteinyl-tRNA(Cys) + 6 L-Glutaminyl-tRNA(Gln) + 12 Glycyl-tRNA(Gly) + 4 L-Histidyl-tRNA(His) + 10 L-Isoleucyl-tRNA(Ile) + 24 L-Leucyl-tRNA(Leu) + 10 L-Lysine-tRNA (Lys) + 5 L-Methionyl-tRNA (Met) + 8 L-Phenylalanyl-tRNA(Phe) + 4 L-Prolyl-tRNA(Pro) + 9 L-Seryl-tRNA(Ser) + 9 L-Threonyl-tRNA(Thr) + 4 L-Tryptophanyl-tRNA(Trp) + 13 L-Valyl-tRNA(Val) + 11 L-Aspartyl-tRNA(Asp) + 12 L-Glutamyl-tRNA(Glu) => 730 H+ + 730 Phosphate + 365 ADP + 365 GDP + 5 tRNA(Tyr) + 12 tRNA(Ala) + 10 tRNA(Arg) + 13 tRNA(Asn) + tRNA(Cys) + 6 tRNA(Gln) + 12 tRNA(Gly) + 4 tRNA(His) + 10 tRNA(Ile) + 24 tRNA(Leu) + 10 tRNA(Lys) + 5 tRNA(Met) + 8 tRNA(Phe) + 4 tRNA(Pro) + 9 tRNA(Ser) + 9 tRNA(Thr) + 4 tRNA(Trp) + 13 tRNA(Val) + 11 tRNA(Asp) + 12 tRNA (Glu) + PAS_chr2-2_0087_peptide  (cytoplasm)

17149. r_PAS_chr2-2_0114_peptide_translation
   1510 H2O + 755 ATP + 755 GTP + 19 L-Tyrosyl-tRNA(Tyr) + 19 L-Alanyl-tRNA(Ala) + 24 L-Arginyl-tRNA(Arg) + 20 L-Asparaginyl-tRNA(Asn) + 13 L-Cysteinyl-tRNA(Cys) + 17 L-Glutaminyl-tRNA(Gln) + 22 Glycyl-tRNA(Gly) + 7 L-Histidyl-tRNA(His) + 26 L-Isoleucyl-tRNA(Ile) + 42 L-Leucyl-tRNA(Leu) + 23 L-Lysine-tRNA (Lys) + 6 L-Methionyl-tRNA (Met) + 28 L-Phenylalanyl-tRNA(Phe) + 12 L-Prolyl-tRNA(Pro) + 19 L-Seryl-tRNA(Ser) + 18 L-Threonyl-tRNA(Thr) + 13 L-Tryptophanyl-tRNA(Trp) + 21 L-Valyl-tRNA(Val) + 13 L-Aspartyl-tRNA(Asp) + 15 L-Glutamyl-tRNA(Glu) => 1510 H+ + 1510 Phosphate + 755 ADP + 755 GDP + 19 tRNA(Tyr) + 19 tRNA(Ala) + 24 tRNA(Arg) + 20 tRNA(Asn) + 13 tRNA(Cys) + 17 tRNA(Gln) + 22 tRNA(Gly) + 7 tRNA(His) + 26 tRNA(Ile) + 42 tRNA(Leu) + 23 tRNA(Lys) + 6 tRNA(Met) + 28 tRNA(Phe) + 12 tRNA(Pro) + 19 tRNA(Ser) + 18 tRNA(Thr) + 13 tRNA(Trp) + 21 tRNA(Val) + 13 tRNA(Asp) + 15 tRNA (Glu) + PAS_chr2-2_0114_peptide  (cytoplasm)

17150. r_PAS_chr2-2_0180_peptide_translation
   610 H2O + 305 ATP + 305 GTP + 8 L-Tyrosyl-tRNA(Tyr) + 6 L-Alanyl-tRNA(Ala) + 2 L-Arginyl-tRNA(Arg) + 12 L-Asparaginyl-tRNA(Asn) + L-Cysteinyl-tRNA(Cys) + 10 L-Glutaminyl-tRNA(Gln) + 9 Glycyl-tRNA(Gly) + 3 L-Histidyl-tRNA(His) + 12 L-Isoleucyl-tRNA(Ile) + 19 L-Leucyl-tRNA(Leu) + 9 L-Lysine-tRNA (Lys) + 5 L-Methionyl-tRNA (Met) + 7 L-Phenylalanyl-tRNA(Phe) + 6 L-Prolyl-tRNA(Pro) + 13 L-Seryl-tRNA(Ser) + 11 L-Threonyl-tRNA(Thr) + 9 L-Valyl-tRNA(Val) + 4 L-Aspartyl-tRNA(Asp) + 6 L-Glutamyl-tRNA(Glu) => 610 H+ + 610 Phosphate + 305 ADP + 305 GDP + 8 tRNA(Tyr) + 6 tRNA(Ala) + 2 tRNA(Arg) + 12 tRNA(Asn) + tRNA(Cys) + 10 tRNA(Gln) + 9 tRNA(Gly) + 3 tRNA(His) + 12 tRNA(Ile) + 19 tRNA(Leu) + 9 tRNA(Lys) + 5 tRNA(Met) + 7 tRNA(Phe) + 6 tRNA(Pro) + 13 tRNA(Ser) + 11 tRNA(Thr) + 9 tRNA(Val) + 4 tRNA(Asp) + 6 tRNA (Glu) + PAS_chr2-2_0180_peptide  (cytoplasm)

17151. r_PAS_chr2-2_0185_peptide_translation
   1406 H2O + 703 ATP + 703 GTP + 17 L-Tyrosyl-tRNA(Tyr) + 17 L-Alanyl-tRNA(Ala) + 18 L-Arginyl-tRNA(Arg) + 16 L-Asparaginyl-tRNA(Asn) + 5 L-Cysteinyl-tRNA(Cys) + 14 L-Glutaminyl-tRNA(Gln) + 19 Glycyl-tRNA(Gly) + 11 L-Histidyl-tRNA(His) + 15 L-Isoleucyl-tRNA(Ile) + 33 L-Leucyl-tRNA(Leu) + 24 L-Lysine-tRNA (Lys) + 9 L-Methionyl-tRNA (Met) + 17 L-Phenylalanyl-tRNA(Phe) + 16 L-Prolyl-tRNA(Pro) + 26 L-Seryl-tRNA(Ser) + 14 L-Threonyl-tRNA(Thr) + 17 L-Tryptophanyl-tRNA(Trp) + 17 L-Valyl-tRNA(Val) + 21 L-Aspartyl-tRNA(Asp) + 25 L-Glutamyl-tRNA(Glu) => 1406 H+ + 1406 Phosphate + 703 ADP + 703 GDP + 17 tRNA(Tyr) + 17 tRNA(Ala) + 18 tRNA(Arg) + 16 tRNA(Asn) + 5 tRNA(Cys) + 14 tRNA(Gln) + 19 tRNA(Gly) + 11 tRNA(His) + 15 tRNA(Ile) + 33 tRNA(Leu) + 24 tRNA(Lys) + 9 tRNA(Met) + 17 tRNA(Phe) + 16 tRNA(Pro) + 26 tRNA(Ser) + 14 tRNA(Thr) + 17 tRNA(Trp) + 17 tRNA(Val) + 21 tRNA(Asp) + 25 tRNA (Glu) + PAS_chr2-2_0185_peptide  (cytoplasm)

17152. r_PAS_chr2-2_0210_peptide_translation
   350 H2O + 175 ATP + 175 GTP + L-Tyrosyl-tRNA(Tyr) + 10 L-Alanyl-tRNA(Ala) + 4 L-Arginyl-tRNA(Arg) + 2 L-Asparaginyl-tRNA(Asn) + 3 L-Glutaminyl-tRNA(Gln) + 9 Glycyl-tRNA(Gly) + L-Histidyl-tRNA(His) + 5 L-Isoleucyl-tRNA(Ile) + 11 L-Leucyl-tRNA(Leu) + 7 L-Lysine-tRNA (Lys) + 3 L-Methionyl-tRNA (Met) + 2 L-Phenylalanyl-tRNA(Phe) + 3 L-Prolyl-tRNA(Pro) + 7 L-Seryl-tRNA(Ser) + 6 L-Threonyl-tRNA(Thr) + 7 L-Valyl-tRNA(Val) + 4 L-Aspartyl-tRNA(Asp) + 2 L-Glutamyl-tRNA(Glu) => 350 H+ + 350 Phosphate + 175 ADP + 175 GDP + tRNA(Tyr) + 10 tRNA(Ala) + 4 tRNA(Arg) + 2 tRNA(Asn) + 3 tRNA(Gln) + 9 tRNA(Gly) + tRNA(His) + 5 tRNA(Ile) + 11 tRNA(Leu) + 7 tRNA(Lys) + 3 tRNA(Met) + 2 tRNA(Phe) + 3 tRNA(Pro) + 7 tRNA(Ser) + 6 tRNA(Thr) + 7 tRNA(Val) + 4 tRNA(Asp) + 2 tRNA (Glu) + PAS_chr2-2_0210_peptide  (cytoplasm)

17153. r_PAS_chr2-2_0224_peptide_translation
   594 H2O + 297 ATP + 297 GTP + 5 L-Tyrosyl-tRNA(Tyr) + 7 L-Alanyl-tRNA(Ala) + 6 L-Arginyl-tRNA(Arg) + 13 L-Asparaginyl-tRNA(Asn) + 2 L-Cysteinyl-tRNA(Cys) + 4 L-Glutaminyl-tRNA(Gln) + 10 Glycyl-tRNA(Gly) + 3 L-Histidyl-tRNA(His) + 11 L-Isoleucyl-tRNA(Ile) + 16 L-Leucyl-tRNA(Leu) + 11 L-Lysine-tRNA (Lys) + 5 L-Methionyl-tRNA (Met) + 10 L-Phenylalanyl-tRNA(Phe) + 2 L-Prolyl-tRNA(Pro) + 14 L-Seryl-tRNA(Ser) + 6 L-Threonyl-tRNA(Thr) + L-Tryptophanyl-tRNA(Trp) + 6 L-Valyl-tRNA(Val) + 12 L-Aspartyl-tRNA(Asp) + 4 L-Glutamyl-tRNA(Glu) => 594 H+ + 594 Phosphate + 297 ADP + 297 GDP + 5 tRNA(Tyr) + 7 tRNA(Ala) + 6 tRNA(Arg) + 13 tRNA(Asn) + 2 tRNA(Cys) + 4 tRNA(Gln) + 10 tRNA(Gly) + 3 tRNA(His) + 11 tRNA(Ile) + 16 tRNA(Leu) + 11 tRNA(Lys) + 5 tRNA(Met) + 10 tRNA(Phe) + 2 tRNA(Pro) + 14 tRNA(Ser) + 6 tRNA(Thr) + tRNA(Trp) + 6 tRNA(Val) + 12 tRNA(Asp) + 4 tRNA (Glu) + PAS_chr2-2_0224_peptide  (cytoplasm)

17154. r_PAS_chr2-2_0350_peptide_translation
   1138 H2O + 569 ATP + 569 GTP + 6 L-Tyrosyl-tRNA(Tyr) + 21 L-Alanyl-tRNA(Ala) + 13 L-Arginyl-tRNA(Arg) + 23 L-Asparaginyl-tRNA(Asn) + 2 L-Cysteinyl-tRNA(Cys) + 26 L-Glutaminyl-tRNA(Gln) + 8 Glycyl-tRNA(Gly) + 6 L-Histidyl-tRNA(His) + 22 L-Isoleucyl-tRNA(Ile) + 29 L-Leucyl-tRNA(Leu) + 21 L-Lysine-tRNA (Lys) + 5 L-Methionyl-tRNA (Met) + 6 L-Phenylalanyl-tRNA(Phe) + 2 L-Prolyl-tRNA(Pro) + 26 L-Seryl-tRNA(Ser) + 13 L-Threonyl-tRNA(Thr) + L-Tryptophanyl-tRNA(Trp) + 15 L-Valyl-tRNA(Val) + 15 L-Aspartyl-tRNA(Asp) + 24 L-Glutamyl-tRNA(Glu) => 1138 H+ + 1138 Phosphate + 569 ADP + 569 GDP + 6 tRNA(Tyr) + 21 tRNA(Ala) + 13 tRNA(Arg) + 23 tRNA(Asn) + 2 tRNA(Cys) + 26 tRNA(Gln) + 8 tRNA(Gly) + 6 tRNA(His) + 22 tRNA(Ile) + 29 tRNA(Leu) + 21 tRNA(Lys) + 5 tRNA(Met) + 6 tRNA(Phe) + 2 tRNA(Pro) + 26 tRNA(Ser) + 13 tRNA(Thr) + tRNA(Trp) + 15 tRNA(Val) + 15 tRNA(Asp) + 24 tRNA (Glu) + PAS_chr2-2_0350_peptide  (cytoplasm)

17155. r_PAS_chr2-2_0415_peptide_translation
   3642 H2O + 1821 ATP + 1821 GTP + 29 L-Tyrosyl-tRNA(Tyr) + 42 L-Alanyl-tRNA(Ala) + 30 L-Arginyl-tRNA(Arg) + 55 L-Asparaginyl-tRNA(Asn) + 11 L-Cysteinyl-tRNA(Cys) + 28 L-Glutaminyl-tRNA(Gln) + 29 Glycyl-tRNA(Gly) + 21 L-Histidyl-tRNA(His) + 69 L-Isoleucyl-tRNA(Ile) + 116 L-Leucyl-tRNA(Leu) + 63 L-Lysine-tRNA (Lys) + 10 L-Methionyl-tRNA (Met) + 41 L-Phenylalanyl-tRNA(Phe) + 29 L-Prolyl-tRNA(Pro) + 100 L-Seryl-tRNA(Ser) + 36 L-Threonyl-tRNA(Thr) + 5 L-Tryptophanyl-tRNA(Trp) + 53 L-Valyl-tRNA(Val) + 77 L-Aspartyl-tRNA(Asp) + 66 L-Glutamyl-tRNA(Glu) => 3642 H+ + 3642 Phosphate + 1821 ADP + 1821 GDP + 29 tRNA(Tyr) + 42 tRNA(Ala) + 30 tRNA(Arg) + 55 tRNA(Asn) + 11 tRNA(Cys) + 28 tRNA(Gln) + 29 tRNA(Gly) + 21 tRNA(His) + 69 tRNA(Ile) + 116 tRNA(Leu) + 63 tRNA(Lys) + 10 tRNA(Met) + 41 tRNA(Phe) + 29 tRNA(Pro) + 100 tRNA(Ser) + 36 tRNA(Thr) + 5 tRNA(Trp) + 53 tRNA(Val) + 77 tRNA(Asp) + 66 tRNA (Glu) + PAS_chr2-2_0415_peptide  (cytoplasm)

17156. r_PAS_chr2-2_0427_peptide_translation
   1554 H2O + 777 ATP + 777 GTP + 23 L-Tyrosyl-tRNA(Tyr) + 22 L-Alanyl-tRNA(Ala) + 11 L-Arginyl-tRNA(Arg) + 17 L-Asparaginyl-tRNA(Asn) + 5 L-Cysteinyl-tRNA(Cys) + 12 L-Glutaminyl-tRNA(Gln) + 7 Glycyl-tRNA(Gly) + 7 L-Histidyl-tRNA(His) + 38 L-Isoleucyl-tRNA(Ile) + 60 L-Leucyl-tRNA(Leu) + 12 L-Lysine-tRNA (Lys) + 11 L-Methionyl-tRNA (Met) + 39 L-Phenylalanyl-tRNA(Phe) + 13 L-Prolyl-tRNA(Pro) + 26 L-Seryl-tRNA(Ser) + 33 L-Threonyl-tRNA(Thr) + 7 L-Tryptophanyl-tRNA(Trp) + 25 L-Valyl-tRNA(Val) + 9 L-Aspartyl-tRNA(Asp) + 11 L-Glutamyl-tRNA(Glu) => 1554 H+ + 1554 Phosphate + 777 ADP + 777 GDP + 23 tRNA(Tyr) + 22 tRNA(Ala) + 11 tRNA(Arg) + 17 tRNA(Asn) + 5 tRNA(Cys) + 12 tRNA(Gln) + 7 tRNA(Gly) + 7 tRNA(His) + 38 tRNA(Ile) + 60 tRNA(Leu) + 12 tRNA(Lys) + 11 tRNA(Met) + 39 tRNA(Phe) + 13 tRNA(Pro) + 26 tRNA(Ser) + 33 tRNA(Thr) + 7 tRNA(Trp) + 25 tRNA(Val) + 9 tRNA(Asp) + 11 tRNA (Glu) + PAS_chr2-2_0427_peptide  (cytoplasm)

17157. r_PAS_chr2-2_0445_peptide_translation
   1358 H2O + 679 ATP + 679 GTP + 4 L-Tyrosyl-tRNA(Tyr) + 30 L-Alanyl-tRNA(Ala) + 13 L-Arginyl-tRNA(Arg) + 23 L-Asparaginyl-tRNA(Asn) + 2 L-Cysteinyl-tRNA(Cys) + 17 L-Glutaminyl-tRNA(Gln) + 17 Glycyl-tRNA(Gly) + L-Histidyl-tRNA(His) + 19 L-Isoleucyl-tRNA(Ile) + 24 L-Leucyl-tRNA(Leu) + 20 L-Lysine-tRNA (Lys) + 10 L-Methionyl-tRNA (Met) + 15 L-Phenylalanyl-tRNA(Phe) + 18 L-Prolyl-tRNA(Pro) + 24 L-Seryl-tRNA(Ser) + 18 L-Threonyl-tRNA(Thr) + 25 L-Valyl-tRNA(Val) + 24 L-Aspartyl-tRNA(Asp) + 35 L-Glutamyl-tRNA(Glu) => 1358 H+ + 1358 Phosphate + 679 ADP + 679 GDP + 4 tRNA(Tyr) + 30 tRNA(Ala) + 13 tRNA(Arg) + 23 tRNA(Asn) + 2 tRNA(Cys) + 17 tRNA(Gln) + 17 tRNA(Gly) + tRNA(His) + 19 tRNA(Ile) + 24 tRNA(Leu) + 20 tRNA(Lys) + 10 tRNA(Met) + 15 tRNA(Phe) + 18 tRNA(Pro) + 24 tRNA(Ser) + 18 tRNA(Thr) + 25 tRNA(Val) + 24 tRNA(Asp) + 35 tRNA (Glu) + PAS_chr2-2_0445_peptide  (cytoplasm)